A KEGG organism pathway
Organism: Sporosarcina sp. ANT_H38 (Prokaryotes > Bacteria > Bacilli > Sporosarcina)
Projected from a reference pathway through KEGG orthologs, so not all of it need apply to this organism.
Only part of this genome's gene assignments is listed here.

Reactions:
* Chloroacetic acid => Glycolate. Chloroacetic acid + H2O <=> Glycolate + Hydrochloric acid (R05287, EC 3.8.1.2). Catalysed by 2-haloacid dehalogenase: yjjG (GGGNBK_01025).
* 4-Chlorocatechol => 5-Chloro-2-hydroxymuconic semialdehyde. 4-Chlorocatechol + Oxygen <=> 5-Chloro-2-hydroxymuconic semialdehyde (R05406, EC 1.13.11.2). Catalysed by catechol 2,3-dioxygenase: catE (GGGNBK_02590).

The pathway described above: Chlorocyclohexane and chlorobenzene degradation - Sporosarcina sp. ANT_H38
KEGG pathway spoh00361
Class: Metabolism > Xenobiotics biodegradation and metabolism
